One subsystem of AGORA 1.03 Olsenella profusa F019501, a genome-scale metabolic model of Olsenella profusa F019501: 6 reactions and 1 gene.

- ATP + Cobinamide + H+ <-> Adenosyl cobinamide + triphosphate(5-) in the cytosol. Cobinamide adenyltransferase (EC 2.5.1.17), encoded by unknown gene.
- Adenosyl cobinamide + ATP -> Adenosyl cobinamide phosphate + ADP + H+ in the cytosol. Adenosyl cobinamide kinase (EC 2.7.1.156), encoded by g.207382.CDS.1001.
- Adenosyl cobinamide phosphate + GTP + H+ -> Adenosine-GDP-cobinamide + Diphosphate in the cytosol. Adenosyl cobinamide phosphate guanyltransferase (EC 2.7.7.62), encoded by unknown gene.
- Adenosine-GDP-cobinamide + N1-(alpha-D-ribosyl)-5,6-dimethylbenzimidazole -> Adenosylcobalamin + GMP + H+ in the cytosol. Adenosylcobalamin 5-phosphate synthase (EC 2.7.8.26), encoded by unknown gene.
- Adenosyl cobinamide + GTP -> Adenosyl cobinamide phosphate + GDP + H+ in the cytosol. Adenosyl cobinamide kinase (GTP), encoded by g.207382.CDS.1001.
- N1-(5-Phospho-alpha-D-ribosyl)-5,6-dimethylbenzimidazole + H2O -> phosphate + N1-(alpha-D-ribosyl)-5,6-dimethylbenzimidazole in the cytosol. alpha-ribazole 5-phosphate phosphatase (EC 3.1.3.73), encoded by unknown gene.

Subsystem: Vitamin B12 metabolism